One subsystem of Vibrio_cholerae_O395_SEED_model (yw595/SEED), a genome-scale metabolic model of Vibrio cholerae O395: 13 reactions and 12 genes.

- Dihydroneopterin <-> Glycolaldehyde + 6-hydroxymethyl dihydropterin in the cytosol. 2-Amino-4-hydroxy-6-(D-erythro-1,2,3-trihydroxypropyl)-7,8- (EC 4.1.2.25), encoded by peg.911.
- ABEE + 6-hydroxymethyl dihydropterin <-> H2O + Dihydropteroate in the cytosol. 2-Amino-4-hydroxy-6-hydroxymethyl-7,8-dihydropteridine:4- (EC 2.5.1.15), encoded by peg.1011.
- ATP + L-Glutamate + Dihydropteroate -> ADP + Phosphate + H+ + Dihydrofolate in the cytosol. 7,8-dihydropteroate:L-glutamate ligase (ADP-forming) (EC 6.3.2.17), encoded by peg.1305.
- NADP + Tetrahydrofolate <-> NADPH + H+ + Dihydrofolate in the cytosol. 5,6,7,8-Tetrahydrofolate:NADP+ oxidoreductase (EC 1.5.1.3), encoded by peg.3301.
- NADP + Dihydrofolate <-> NADPH + H+ + Folate in the cytosol. Dihydrofolate:NADP+ oxidoreductase (EC 1.5.1.3), encoded by peg.3301.
- H2O + Glycine + 5-10-Methylenetetrahydrofolate <-> L-Serine + Tetrahydrofolate in the cytosol. 5,10-Methylenetetrahydrofolate:glycine hydroxymethyltransferase (EC 2.1.2.1), encoded by (peg.1254) or (peg.720).
- ATP + L-Glutamate + Tetrahydrofolate -> ADP + Phosphate + H+ + THF-L-glutamate in the cytosol. Tetrahydrofolate:L-glutamate gamma-ligase (ADP-forming) (EC 6.3.2.17), encoded by peg.1305.
- ATP + Formate + Tetrahydrofolate <-> ADP + Phosphate + 10-Formyltetrahydrofolate in the cytosol. Formate:tetrahydrofolate ligase (ADP-forming) (EC 3.5.4.9), encoded by peg.483.
- H2O + 5-10-Methenyltetrahydrofolate <-> H+ + 10-Formyltetrahydrofolate in the cytosol. 5,10-Methenyltetrahydrofolate 5-hydrolase(decyclizing) (EC 6.3.4.3), encoded by (peg.2190) or (peg.483).
- NADP + 5-10-Methylenetetrahydrofolate <-> NADPH + 5-10-Methenyltetrahydrofolate in the cytosol. 5,10-methylenetetrahydrofolate:NADP+ oxidoreductase (EC 1.5.1.5), encoded by peg.2190.
- L-Glutamine + Chorismate <-> L-Glutamate + ADC in the cytosol. chorismate:L-glutamine aminotransferase (EC 2.6.1.85), encoded by (peg.1548) or (peg.1659) or (peg.2778).
- ADC -> Pyruvate + H+ + ABEE in the cytosol. 4-amino-4-deoxychorismate pyruvate-lyase (EC 4.1.3.38), encoded by peg.2253.
- ABEE + 2-Amino-4-hydroxy-6-hydroxymethyl-7-8-dihydropteridinediphosphate -> PPi + Dihydropteroate in the cytosol. 2-Amino-4-hydroxy-6-hydroxymethyl-7,8-dihydropteridine- (EC 2.5.1.15), encoded by peg.1011.

Subsystem: Folate Biosynthesis